A KEGG organism pathway
Organism: Chitiniphilus purpureus (Prokaryotes > Bacteria > Betaproteobacteria > Chitiniphilus)
Projected from a reference pathway through KEGG orthologs, so not all of it need apply to this organism.
Only part of this genome's gene assignments is listed here. (part 1 of 2)

[Reaction sequence 1]
1. Pyruvate <=> (S)-2-Acetolactate. (S)-2-Acetolactate + CO2 <=> 2 Pyruvate (R00226, EC 2.2.1.6). Catalysed by acetolactate synthase I/II/III large subunit: ilvB (N8I74_03645); acetolactate synthase I/III small subunit: ilvN (N8I74_03640).
2. (S)-2-Acetolactate <=> 3-Hydroxy-3-methyl-2-oxobutanoic acid (R05071, EC 1.1.1.86). Catalysed by ketol-acid reductoisomerase: ilvC (N8I74_03635).
3. 3-Hydroxy-3-methyl-2-oxobutanoic acid <=> (R)-2,3-Dihydroxy-3-methylbutanoate. (R)-2,3-Dihydroxy-3-methylbutanoate + NADP+ <=> 3-Hydroxy-3-methyl-2-oxobutanoic acid + NADPH + H+ (R04440, EC 1.1.1.86). Catalysed by ketol-acid reductoisomerase: ilvC.
  Alternative to steps 2-3: (S)-2-Acetolactate => (R)-2,3-Dihydroxy-3-methylbutanoate. (R)-2,3-Dihydroxy-3-methylbutanoate + NADP+ <=> (S)-2-Acetolactate + NADPH + H+ (R04439, EC 1.1.1.86). Catalysed by ketol-acid reductoisomerase: ilvC.
4. (R)-2,3-Dihydroxy-3-methylbutanoate <=> 3-Methyl-2-oxobutanoic acid. (R)-2,3-Dihydroxy-3-methylbutanoate <=> 3-Methyl-2-oxobutanoic acid + H2O (R04441, EC 4.2.1.9). Catalysed by dihydroxy-acid dehydratase: ilvD (N8I74_05070).
5. 3-Methyl-2-oxobutanoic acid <=> L-Valine. L-Valine + 2-Oxoglutarate <=> 3-Methyl-2-oxobutanoic acid + L-Glutamate (R01214, EC 2.6.1.42). Catalysed by branched-chain amino acid aminotransferase: N8I74_09560, N8I74_12480.
6. New starting compound: 2-Oxobutanoate <=> (S)-2-Aceto-2-hydroxybutanoate. Pyruvate + 2-Oxobutanoate <=> (S)-2-Aceto-2-hydroxybutanoate + CO2 (R08648, EC 2.2.1.6). Catalysed by acetolactate synthase I/II/III large subunit: ilvB; acetolactate synthase I/III small subunit: ilvN.
7. (S)-2-Aceto-2-hydroxybutanoate <=> (R)-3-Hydroxy-3-methyl-2-oxopentanoate (R05069, EC 1.1.1.86). Catalysed by ketol-acid reductoisomerase: ilvC.
8. (R)-3-Hydroxy-3-methyl-2-oxopentanoate <=> (R)-2,3-Dihydroxy-3-methylpentanoate. (R)-2,3-Dihydroxy-3-methylpentanoate + NADP+ <=> (R)-3-Hydroxy-3-methyl-2-oxopentanoate + NADPH + H+ (R05068, EC 1.1.1.86). Catalysed by ketol-acid reductoisomerase: ilvC.
9. (R)-2,3-Dihydroxy-3-methylpentanoate <=> (S)-3-Methyl-2-oxopentanoic acid. (R)-2,3-Dihydroxy-3-methylpentanoate <=> (S)-3-Methyl-2-oxopentanoic acid + H2O (R05070, EC 4.2.1.9). Catalysed by dihydroxy-acid dehydratase: ilvD.
10. (S)-3-Methyl-2-oxopentanoic acid <=> L-Isoleucine. L-Isoleucine + 2-Oxoglutarate <=> (S)-3-Methyl-2-oxopentanoic acid + L-Glutamate (R02199, EC 2.6.1.42). Catalysed by branched-chain amino acid aminotransferase: N8I74_09560, N8I74_12480.

[Reaction sequence 2 (genes listed for only part of it)]
1. L-Glutamate <=> L-Glutamyl-tRNA(Glu). tRNA(Glu) + L-Glutamate + ATP <=> L-Glutamyl-tRNA(Glu) + Diphosphate + AMP (R05578, EC 6.1.1.17). Catalysed by glutamyl-tRNA synthetase: gltX (N8I74_09510).
2. L-Glutamyl-tRNA(Glu) <=> (S)-4-Amino-5-oxopentanoate. L-Glutamyl-tRNA(Glu) + NADPH + H+ <=> (S)-4-Amino-5-oxopentanoate + tRNA(Glu) + NADP+ (R04109, EC 1.2.1.70). Catalysed by glutamyl-tRNA reductase: hemA (N8I74_17585).
3. (S)-4-Amino-5-oxopentanoate <=> 5-Aminolevulinate. 5-Aminolevulinate <=> (S)-4-Amino-5-oxopentanoate (R02272, EC 5.4.3.8). Catalysed by glutamate-1-semialdehyde 2,1-aminomutase: hemL (N8I74_01165).
4. 5-Aminolevulinate <=> Porphobilinogen. 2 5-Aminolevulinate <=> Porphobilinogen + 2 H2O (R00036, EC 4.2.1.24). Catalysed by porphobilinogen synthase: hemB (N8I74_01530).
5. Porphobilinogen <=> Hydroxymethylbilane. 4 Porphobilinogen + H2O <=> Hydroxymethylbilane + 4 Ammonia (R00084, EC 2.5.1.61). Catalysed by hydroxymethylbilane synthase: hemC (N8I74_02305).
6. Hydroxymethylbilane <=> Uroporphyrinogen III. Hydroxymethylbilane <=> Uroporphyrinogen III + H2O (R03165, EC 4.2.1.75). Catalysed by uroporphyrinogen-III synthase: N8I74_02300.
7. Uroporphyrinogen III <=> Coproporphyrinogen III. Uroporphyrinogen III <=> Coproporphyrinogen III + 4 CO2 (R03197, EC 4.1.1.37). Catalysed by uroporphyrinogen decarboxylase: hemE (N8I74_08595).
8. Coproporphyrinogen III <=> Protoporphyrinogen IX. Coproporphyrinogen III + Oxygen <=> Protoporphyrinogen IX + 2 CO2 + 2 H2O (R03220, EC 1.3.3.3). Catalysed by coproporphyrinogen III oxidase: hemF (N8I74_17450). Alternatively: Coproporphyrinogen III + 2 S-Adenosyl-L-methionine <=> Protoporphyrinogen IX + 2 CO2 + 2 L-Methionine + 2 5'-Deoxyadenosine (R06895, EC 1.3.98.3). Catalysed by oxygen-independent coproporphyrinogen III oxidase: hemN (N8I74_09300).
9. Protoporphyrinogen IX => Protoporphyrin. Reaction R03222 or R09489 or R12605.
10. Protoporphyrin <=> Heme. Protoporphyrin + Fe2+ <=> Heme + 2 H+ (R00310, EC 4.98.1.1). Catalysed by protoporphyrin/coproporphyrin ferrochelatase: hemH (N8I74_13650).

[Reaction sequence 3 (genes listed for only part of it)]
1. 5-Phospho-alpha-D-ribose 1-diphosphate <=> 1-(5-Phospho-D-ribosyl)-ATP. 1-(5-Phospho-D-ribosyl)-ATP + Diphosphate <=> ATP + 5-Phospho-alpha-D-ribose 1-diphosphate (R01071, EC 2.4.2.17). Catalysed by ATP phosphoribosyltransferase: hisG (N8I74_18270).
2. 1-(5-Phospho-D-ribosyl)-ATP <=> Phosphoribosyl-AMP. Reaction R04035.
3. Phosphoribosyl-AMP <=> 5-(5-Phospho-D-ribosylaminoformimino)-1-(5-phosphoribosyl)-imidazole-4-carboxamide. Phosphoribosyl-AMP + H2O <=> 5-(5-Phospho-D-ribosylaminoformimino)-1-(5-phosphoribosyl)-imidazole-4-carboxamide (R04037, EC 3.5.4.19). Catalysed by phosphoribosyl-AMP cyclohydrolase: hisI (N8I74_18115).
4. 5-(5-Phospho-D-ribosylaminoformimino)-1-(5-phosphoribosyl)-imidazole-4-carboxamide <=> N-(5'-Phospho-D-1'-ribulosylformimino)-5-amino-1-(5''-phospho-D-ribosyl)-4-imidazolecarboxamide (R04640, EC 5.3.1.16). Catalysed by phosphoribosylformimino-5-aminoimidazole carboxamide ribotide isomerase: hisA (N8I74_18130).
5. N-(5'-Phospho-D-1'-ribulosylformimino)-5-amino-1-(5''-phospho-D-ribosyl)-4-imidazolecarboxamide <=> D-erythro-1-(Imidazol-4-yl)glycerol 3-phosphate. N-(5'-Phospho-D-1'-ribulosylformimino)-5-amino-1-(5''-phospho-D-ribosyl)-4-imidazolecarboxamide + L-Glutamine <=> D-erythro-1-(Imidazol-4-yl)glycerol 3-phosphate + 1-(5'-Phosphoribosyl)-5-amino-4-imidazolecarboxamide + L-Glutamate (R04558, EC 4.3.2.10). Catalysed by imidazole glycerol-phosphate synthase subunit HisF: hisF (N8I74_18125); imidazole glycerol-phosphate synthase subunit HisH: hisH (N8I74_18135).
6. D-erythro-1-(Imidazol-4-yl)glycerol 3-phosphate <=> 3-(Imidazol-4-yl)-2-oxopropyl phosphate. D-erythro-1-(Imidazol-4-yl)glycerol 3-phosphate <=> 3-(Imidazol-4-yl)-2-oxopropyl phosphate + H2O (R03457, EC 4.2.1.19). Catalysed by imidazoleglycerol-phosphate dehydratase: hisB (N8I74_18140).
7. 3-(Imidazol-4-yl)-2-oxopropyl phosphate <=> L-Histidinol phosphate. L-Histidinol phosphate + 2-Oxoglutarate <=> 3-(Imidazol-4-yl)-2-oxopropyl phosphate + L-Glutamate (R03243, EC 2.6.1.9). Catalysed by histidinol-phosphate aminotransferase: hisC (N8I74_13875), hisC (N8I74_16660).
8. L-Histidinol phosphate <=> L-Histidinol. Reaction R03013.
9. L-Histidinol <=> L-Histidinal. L-Histidinol + NAD+ <=> L-Histidinal + NADH + H+ (R03012, EC 1.1.1.23). Catalysed by histidinol dehydrogenase: hisD (N8I74_18150).
10. L-Histidinal <=> L-Histidine. L-Histidinal + H2O + NAD+ <=> L-Histidine + NADH + H+ (R01163, EC 1.1.1.23). Catalysed by histidinol dehydrogenase: hisD.

[Reaction sequence 4]
1. L-Glutamyl-tRNA(Glu) <=> (S)-4-Amino-5-oxopentanoate. Reaction R04109 (hemA), as in step 2 of reaction sequence 2.
2. (S)-4-Amino-5-oxopentanoate <=> 5-Aminolevulinate. Reaction R02272 (hemL), as in step 3 of reaction sequence 2.
3. 5-Aminolevulinate <=> Porphobilinogen. Reaction R00036 (hemB), as in step 4 of reaction sequence 2.
4. Porphobilinogen <=> Hydroxymethylbilane. Reaction R00084 (hemC), as in step 5 of reaction sequence 2.
5. Hydroxymethylbilane <=> Uroporphyrinogen III. Reaction R03165 (N8I74_02300), as in step 6 of reaction sequence 2.
6. Uroporphyrinogen III <=> Precorrin 2. 2 S-Adenosyl-L-methionine + Uroporphyrinogen III <=> 2 S-Adenosyl-L-homocysteine + Precorrin 2 (R03194, EC 2.1.1.107). Catalysed by uroporphyrin-III C-methyltransferase / precorrin-2 dehydrogenase / sirohydrochlorin ferrochelatase: cysG (N8I74_14650).
7. Precorrin 2 <=> Sirohydrochlorin. Precorrin 2 + NAD+ <=> Sirohydrochlorin + NADH + H+ (R03947, EC 1.3.1.76). Catalysed by uroporphyrin-III C-methyltransferase / precorrin-2 dehydrogenase / sirohydrochlorin ferrochelatase: cysG.
8. Sirohydrochlorin <=> Siroheme. Siroheme + 2 H+ <=> Fe2+ + Sirohydrochlorin (R02864, EC 4.99.1.4). Catalysed by uroporphyrin-III C-methyltransferase / precorrin-2 dehydrogenase / sirohydrochlorin ferrochelatase: cysG.

[Reaction sequence 5 (genes listed for only part of it)]
1. Chorismate <=> 4-Hydroxybenzoate. 4-Hydroxybenzoate + Pyruvate <=> Chorismate (R01302, EC 4.1.3.40). Catalysed by chorismate lyase: N8I74_17135.
2. 4-Hydroxybenzoate + all-trans-Polyprenyl diphosphate <=> 4-Hydroxy-3-polyprenylbenzoate. all-trans-Polyprenyl diphosphate + 4-Hydroxybenzoate <=> 4-Hydroxy-3-polyprenylbenzoate + Diphosphate (R05000, EC 2.5.1.39). Catalysed by 4-hydroxybenzoate polyprenyltransferase: ubiA (N8I74_17140).
3. 4-Hydroxy-3-polyprenylbenzoate <=> 2-Polyprenylphenol. 2-Polyprenylphenol + CO2 <=> 4-Hydroxy-3-polyprenylbenzoate (R04985, EC 4.1.1.98). Catalysed by 4-hydroxy-3-polyprenylbenzoate decarboxylase: ubiD (N8I74_08695); flavin prenyltransferase: N8I74_18520.
4. 2-Polyprenylphenol <=> 2-Polyprenyl-6-hydroxyphenol. Reaction R08768.
5. 2-Polyprenyl-6-hydroxyphenol <=> 2-Polyprenyl-6-methoxyphenol. 2-Polyprenyl-6-hydroxyphenol + S-Adenosyl-L-methionine <=> 2-Polyprenyl-6-methoxyphenol + S-Adenosyl-L-homocysteine (R08769, EC 2.1.1.222). Catalysed by 2-polyprenyl-6-hydroxyphenyl methylase / 3-demethylubiquinone-9 3-methyltransferase: ubiG (N8I74_08210).
6. 2-Polyprenyl-6-methoxyphenol <=> 2-Methoxy-6-all-trans-polyprenyl-1,4-benzoquinol. Reaction R12658.
7. 2-Methoxy-6-all-trans-polyprenyl-1,4-benzoquinol <=> 5-Methoxy-2-methyl-3-(all-trans-polyprenyl)benzene-1,4-diol. S-Adenosyl-L-methionine + 2-Methoxy-6-all-trans-polyprenyl-1,4-benzoquinol <=> S-Adenosyl-L-homocysteine + 5-Methoxy-2-methyl-3-(all-trans-polyprenyl)benzene-1,4-diol (R09737, EC 2.1.1.201). Catalysed by demethylmenaquinone methyltransferase / 2-methoxy-6-polyprenyl-1,4-benzoquinol methylase: ubiE (N8I74_04965).
8. 5-Methoxy-2-methyl-3-(all-trans-polyprenyl)benzene-1,4-diol <=> 3-Demethylubiquinol. 5-Methoxy-2-methyl-3-(all-trans-polyprenyl)benzene-1,4-diol + Reduced acceptor + Oxygen <=> 3-Demethylubiquinol + Acceptor + H2O (R12067, EC 1.14.99.60). Catalysed by 3-demethoxyubiquinol 3-hydroxylase: coq7 (N8I74_07580).
9. 3-Demethylubiquinol <=> Ubiquinol. S-Adenosyl-L-methionine + 3-Demethylubiquinol <=> S-Adenosyl-L-homocysteine + Ubiquinol (R12657, EC 2.1.1.64). Catalysed by 2-polyprenyl-6-hydroxyphenyl methylase / 3-demethylubiquinone-9 3-methyltransferase: ubiG.

[Reaction sequence 6 (genes listed for only part of it)]
1. Phosphoenolpyruvate + D-Erythrose 4-phosphate <=> 2-Dehydro-3-deoxy-D-arabino-heptonate 7-phosphate. Phosphoenolpyruvate + D-Erythrose 4-phosphate + H2O <=> 2-Dehydro-3-deoxy-D-arabino-heptonate 7-phosphate + Orthophosphate (R01826, EC 2.5.1.54). Catalysed by 3-deoxy-7-phosphoheptulonate synthase: aroG (N8I74_01285); 3-deoxy-7-phosphoheptulonate synthase: aroF (N8I74_10325).
2. 2-Dehydro-3-deoxy-D-arabino-heptonate 7-phosphate <=> 3-Dehydroquinate. 2-Dehydro-3-deoxy-D-arabino-heptonate 7-phosphate <=> 3-Dehydroquinate + Orthophosphate (R03083, EC 4.2.3.4). Catalysed by 3-dehydroquinate synthase: aroB (N8I74_03585).
3. 3-Dehydroquinate <=> 3-Dehydroshikimate. 3-Dehydroquinate <=> 3-Dehydroshikimate + H2O (R03084, EC 4.2.1.10). Catalysed by 3-dehydroquinate dehydratase II: aroQ (N8I74_07070).
4. 3-Dehydroshikimate <=> Shikimate. Shikimate + NADP+ <=> 3-Dehydroshikimate + NADPH + H+ (R02413, EC 1.1.1.25). Catalysed by shikimate dehydrogenase: aroE (N8I74_03960).
5. Shikimate <=> Shikimate 3-phosphate. Reaction R02412.
6. Shikimate 3-phosphate <=> 5-O-(1-Carboxyvinyl)-3-phosphoshikimate. Phosphoenolpyruvate + Shikimate 3-phosphate <=> Orthophosphate + 5-O-(1-Carboxyvinyl)-3-phosphoshikimate (R03460, EC 2.5.1.19). Catalysed by 3-phosphoshikimate 1-carboxyvinyltransferase: aroA (N8I74_09540).
7. 5-O-(1-Carboxyvinyl)-3-phosphoshikimate <=> Chorismate. 5-O-(1-Carboxyvinyl)-3-phosphoshikimate <=> Chorismate + Orthophosphate (R01714, EC 4.2.3.5). Catalysed by chorismate synthase: aroC (N8I74_17060).

[Reaction sequence 7]
1. Acetyl-CoA + Oxaloacetate <=> Citrate. Citrate + CoA <=> Acetyl-CoA + H2O + Oxaloacetate (R00351, EC 2.3.3.1). Catalysed by citrate synthase: gltA (N8I74_10770).
2. Citrate <=> cis-Aconitate. Citrate <=> cis-Aconitate + H2O (R01325, EC 4.2.1.3). Catalysed by aconitate hydratase 2 / 2-methylisocitrate dehydratase: acnB (N8I74_12595); aconitate hydratase A / 2-methylisocitrate dehydratase: acnA (N8I74_12605).
3. cis-Aconitate <=> Isocitrate. Isocitrate <=> cis-Aconitate + H2O (R01900, EC 4.2.1.3). Catalysed by aconitate hydratase 2 / 2-methylisocitrate dehydratase: acnB; aconitate hydratase A / 2-methylisocitrate dehydratase: acnA.
4. Isocitrate <=> Glyoxylate. Isocitrate <=> Succinate + Glyoxylate (R00479, EC 4.1.3.1). Catalysed by isocitrate/methylisocitrate lyase: aceA (N8I74_16830).
5. Acetyl-CoA + Glyoxylate <=> (S)-Malate. (S)-Malate + CoA <=> Acetyl-CoA + H2O + Glyoxylate (R00472, EC 2.3.3.9). Catalysed by malate synthase: aceB (N8I74_16810).
6. (S)-Malate <=> Oxaloacetate. (S)-Malate + NAD+ <=> Oxaloacetate + NADH + H+ (R00342, EC 1.1.1.37). Catalysed by malate dehydrogenase: N8I74_10735.

[Reaction sequence 8]
1. D-Glucose 1-phosphate <=> ADP-glucose. ATP + D-Glucose 1-phosphate <=> Diphosphate + ADP-glucose (R00948, EC 2.7.7.27). Catalysed by glucose-1-phosphate adenylyltransferase: glgC (N8I74_16315).
2. ADP-glucose <=> Amylose. ADP-glucose + Amylose <=> ADP + Amylose (R02421, EC 2.4.1.21). Catalysed by starch synthase: glgA (N8I74_16310), glgA (N8I74_18905).
3. Amylose <=> Starch (R02110, EC 2.4.1.18). Catalysed by 1,4-alpha-glucan branching enzyme: glgB (N8I74_16330).
4. Starch <=> Maltodextrin. Starch + n H2O <=> (n+1) Maltodextrin (R11261, EC 3.2.1.68). Catalysed by isoamylase: glgX (N8I74_18900).
5. Maltodextrin <=> 1-alpha-D-[(1->4)-alpha-D-Glucosyl](n-1)-alpha-D-glucopyranoside (R01824, EC 5.4.99.15). Catalysed by (1->4)-alpha-D-glucan 1-alpha-D-glucosylmutase: treY (N8I74_18890).
6. 1-alpha-D-[(1->4)-alpha-D-Glucosyl](n-1)-alpha-D-glucopyranoside <=> alpha,alpha-Trehalose. 1-alpha-D-[(1->4)-alpha-D-Glucosyl](n-1)-alpha-D-glucopyranoside + H2O <=> alpha,alpha-Trehalose + Maltodextrin (R11256, EC 3.2.1.141). Catalysed by maltooligosyltrehalose trehalohydrolase: treZ (N8I74_18895).

[Reaction sequence 9 (genes listed for only part of it)]
1. Chorismate <=> Anthranilate. Chorismate + Ammonia <=> Anthranilate + Pyruvate + H2O (R00985, EC 4.1.3.27). Catalysed by anthranilate synthase component I: trpE (N8I74_09255); anthranilate synthase component II: N8I74_09250. Alternatively: Chorismate + L-Glutamine <=> Anthranilate + Pyruvate + L-Glutamate (R00986, EC 4.1.3.27). Catalysed by anthranilate synthase component I: trpE; anthranilate synthase component II: N8I74_09250.
2. Anthranilate <=> N-(5-Phospho-D-ribosyl)anthranilate. N-(5-Phospho-D-ribosyl)anthranilate + Diphosphate <=> Anthranilate + 5-Phospho-alpha-D-ribose 1-diphosphate (R01073, EC 2.4.2.18). Catalysed by anthranilate phosphoribosyltransferase: trpD (N8I74_09245).
3. N-(5-Phospho-D-ribosyl)anthranilate <=> 1-(2-Carboxyphenylamino)-1-deoxy-D-ribulose 5-phosphate. Reaction R03509.
4. 1-(2-Carboxyphenylamino)-1-deoxy-D-ribulose 5-phosphate <=> Indoleglycerol phosphate. 1-(2-Carboxyphenylamino)-1-deoxy-D-ribulose 5-phosphate <=> Indoleglycerol phosphate + CO2 + H2O (R03508, EC 4.1.1.48). Catalysed by indole-3-glycerol phosphate synthase: trpC (N8I74_09240).
5. Indoleglycerol phosphate <=> L-Tryptophan. L-Serine + Indoleglycerol phosphate <=> L-Tryptophan + D-Glyceraldehyde 3-phosphate + H2O (R02722, EC 4.2.1.20). Catalysed by tryptophan synthase alpha chain: trpA (N8I74_10435); tryptophan synthase beta chain: trpB (N8I74_10430).

[Reaction sequence 10]
1. 3-Methyl-2-oxobutanoic acid + Acetyl-CoA <=> alpha-Isopropylmalate. alpha-Isopropylmalate + CoA <=> Acetyl-CoA + 3-Methyl-2-oxobutanoic acid + H2O (R01213, EC 2.3.3.13). Catalysed by 2-isopropylmalate synthase: N8I74_03605, leuA (N8I74_04400).
2. alpha-Isopropylmalate <=> (2R,3S)-3-Isopropylmalate. alpha-Isopropylmalate <=> 2-Isopropylmaleate + H2O (R03968, EC 4.2.1.33). Catalysed by 3-isopropylmalate/(R)-2-methylmalate dehydratase large subunit: leuC (N8I74_11925); 3-isopropylmalate/(R)-2-methylmalate dehydratase small subunit: leuD (N8I74_11935). Then: (2R,3S)-3-Isopropylmalate <=> 2-Isopropylmaleate + H2O (R04001, EC 4.2.1.33). Catalysed by 3-isopropylmalate/(R)-2-methylmalate dehydratase large subunit: leuC; 3-isopropylmalate/(R)-2-methylmalate dehydratase small subunit: leuD.
3. (2R,3S)-3-Isopropylmalate => 4-Methyl-2-oxopentanoate. (2R,3S)-3-Isopropylmalate + NAD+ <=> (2S)-2-Isopropyl-3-oxosuccinate + NADH + H+ (R04426, EC 1.1.1.85). Catalysed by 3-isopropylmalate dehydrogenase: leuB (N8I74_11945). Then: 4-Methyl-2-oxopentanoate + CO2 <=> (2S)-2-Isopropyl-3-oxosuccinate (R01652). Non-enzymatic.

[Reaction sequence 11]
1. D-Glucose 1-phosphate <=> dTDP-glucose. dTTP + D-Glucose 1-phosphate <=> Diphosphate + dTDP-glucose (R02328, EC 2.7.7.24). Catalysed by glucose-1-phosphate thymidylyltransferase: rfbA (N8I74_00570).
2. dTDP-glucose <=> dTDP-4-oxo-6-deoxy-D-glucose. dTDP-glucose <=> dTDP-4-oxo-6-deoxy-D-glucose + H2O (R06513, EC 4.2.1.46). Catalysed by dTDP-glucose 4,6-dehydratase: rfbB (N8I74_00580).
3. dTDP-4-oxo-6-deoxy-D-glucose <=> dTDP-4-dehydro-beta-L-rhamnose (R06514, EC 5.1.3.13). Catalysed by dTDP-4-dehydrorhamnose 3,5-epimerase: rfbC (N8I74_00565).
4. dTDP-4-dehydro-beta-L-rhamnose <=> dTDP-L-rhamnose. dTDP-L-rhamnose + NADP+ <=> dTDP-4-dehydro-beta-L-rhamnose + NADPH + H+ (R02777, EC 1.1.1.133). Catalysed by dTDP-4-dehydrorhamnose reductase: rfbD (N8I74_00575).

[Reaction sequence 12]
1. Chorismate <=> Prephenate (R01715, EC 5.4.99.5). Catalysed by chorismate mutase / prephenate dehydratase: pheA (N8I74_13885).
2. Prephenate <=> Phenylpyruvate. Prephenate <=> Phenylpyruvate + H2O + CO2 (R01373, EC 4.2.1.51). Catalysed by chorismate mutase / prephenate dehydratase: pheA.
3. Phenylpyruvate <=> L-Phenylalanine. L-Phenylalanine + 2-Oxoglutarate <=> Phenylpyruvate + L-Glutamate (R00694, EC 2.6.1.1, 2.6.1.57, 2.6.1.9). Catalysed by aspartate aminotransferase: N8I74_01915; histidinol-phosphate aminotransferase: hisC; aromatic-amino-acid transaminase: N8I74_06510.

[Reaction sequence 13]
1. L-Serine <=> O-Acetyl-L-serine. L-Serine + Acetyl-CoA <=> O-Acetyl-L-serine + CoA (R00586, EC 2.3.1.30). Catalysed by serine O-acetyltransferase: cysE (N8I74_04020), cysE (N8I74_16340).
2. O-Acetyl-L-serine + Hydrogen sulfide <=> L-Cysteine. O-Acetyl-L-serine + Hydrogen sulfide <=> L-Cysteine + Acetate (R00897, EC 2.5.1.47). Catalysed by cysteine synthase: cysK (N8I74_02945).

[Reaction sequence 14 (genes listed for only part of it)]
1. D-Glyceraldehyde 3-phosphate + Pyruvate <=> 1-Deoxy-D-xylulose 5-phosphate. Pyruvate + D-Glyceraldehyde 3-phosphate <=> 1-Deoxy-D-xylulose 5-phosphate + CO2 (R05636, EC 2.2.1.7). Catalysed by 1-deoxy-D-xylulose-5-phosphate synthase: dxs (N8I74_16505).
2. 1-Deoxy-D-xylulose 5-phosphate <=> 2-C-Methyl-D-erythritol 4-phosphate. 2-C-Methyl-D-erythritol 4-phosphate + NADP+ <=> 1-Deoxy-D-xylulose 5-phosphate + NADPH + H+ (R05688, EC 1.1.1.267). Catalysed by 1-deoxy-D-xylulose-5-phosphate reductoisomerase: ispC (N8I74_13425).
3. 2-C-Methyl-D-erythritol 4-phosphate <=> 4-(Cytidine 5'-diphospho)-2-C-methyl-D-erythritol. 2-C-Methyl-D-erythritol 4-phosphate + CTP <=> 4-(Cytidine 5'-diphospho)-2-C-methyl-D-erythritol + Diphosphate (R05633, EC 2.7.7.60). Catalysed by 2-C-methyl-D-erythritol 4-phosphate cytidylyltransferase: N8I74_14360.
4. 4-(Cytidine 5'-diphospho)-2-C-methyl-D-erythritol <=> 2-Phospho-4-(cytidine 5'-diphospho)-2-C-methyl-D-erythritol. 4-(Cytidine 5'-diphospho)-2-C-methyl-D-erythritol + ATP <=> 2-Phospho-4-(cytidine 5'-diphospho)-2-C-methyl-D-erythritol + ADP (R05634, EC 2.7.1.148). Catalysed by 4-diphosphocytidyl-2-C-methyl-D-erythritol kinase: ispE (N8I74_03850).
5. 2-Phospho-4-(cytidine 5'-diphospho)-2-C-methyl-D-erythritol <=> 2-C-Methyl-D-erythritol 2,4-cyclodiphosphate. 2-Phospho-4-(cytidine 5'-diphospho)-2-C-methyl-D-erythritol <=> 2-C-Methyl-D-erythritol 2,4-cyclodiphosphate + CMP (R05637, EC 4.6.1.12). Catalysed by 2-C-methyl-D-erythritol 2,4-cyclodiphosphate synthase: ispF (N8I74_14365).
6. 2-C-Methyl-D-erythritol 2,4-cyclodiphosphate <=> 1-Hydroxy-2-methyl-2-butenyl 4-diphosphate. 2-C-Methyl-D-erythritol 2,4-cyclodiphosphate + 2 Reduced ferredoxin <=> 1-Hydroxy-2-methyl-2-butenyl 4-diphosphate + H2O + 2 Oxidized ferredoxin (R08689, EC 1.17.7.1). Catalysed by (E)-4-hydroxy-3-methylbut-2-enyl-diphosphate synthase: ispG (N8I74_13135). Alternatively: 1-Hydroxy-2-methyl-2-butenyl 4-diphosphate + H2O + Oxidized flavodoxin <=> 2-C-Methyl-D-erythritol 2,4-cyclodiphosphate + Reduced flavodoxin (R10859, EC 1.17.7.3). Catalysed by (E)-4-hydroxy-3-methylbut-2-enyl-diphosphate synthase: ispG.
7. 1-Hydroxy-2-methyl-2-butenyl 4-diphosphate <=> Isopentenyl diphosphate. 1-Hydroxy-2-methyl-2-butenyl 4-diphosphate + 2 Reduced ferredoxin + 2 H+ <=> Isopentenyl diphosphate + 2 Oxidized ferredoxin + H2O (R05884, EC 1.17.7.4). Catalysed by 4-hydroxy-3-methylbut-2-en-1-yl diphosphate reductase: ispH (N8I74_11700).
8. Isopentenyl diphosphate <=> Dimethylallyl diphosphate. Reaction R01123.

[Reaction sequence 15 (genes listed for only part of it)]
1. L-Aspartate <=> 4-Phospho-L-aspartate. Reaction R00480.
2. 4-Phospho-L-aspartate <=> L-Aspartate 4-semialdehyde. L-Aspartate 4-semialdehyde + Orthophosphate + NADP+ <=> 4-Phospho-L-aspartate + NADPH + H+ (R02291, EC 1.2.1.11). Catalysed by aspartate-semialdehyde dehydrogenase: asd (N8I74_18540).
3. L-Aspartate 4-semialdehyde <=> (2S,4S)-4-Hydroxy-2,3,4,5-tetrahydrodipicolinate. Reaction R10147.
4. (2S,4S)-4-Hydroxy-2,3,4,5-tetrahydrodipicolinate <=> 2,3,4,5-Tetrahydrodipicolinate. 2,3,4,5-Tetrahydrodipicolinate + NAD+ + H2O <=> (2S,4S)-4-Hydroxy-2,3,4,5-tetrahydrodipicolinate + NADH + H+ (R04198, EC 1.17.1.8). Catalysed by 4-hydroxy-tetrahydrodipicolinate reductase: dapB (N8I74_07770). Alternatively: 2,3,4,5-Tetrahydrodipicolinate + NADP+ + H2O <=> (2S,4S)-4-Hydroxy-2,3,4,5-tetrahydrodipicolinate + NADPH + H+ (R04199, EC 1.17.1.8). Catalysed by 4-hydroxy-tetrahydrodipicolinate reductase: dapB.
5. 2,3,4,5-Tetrahydrodipicolinate <=> LL-2,6-Diaminoheptanedioate. Reaction R07613.
6. LL-2,6-Diaminoheptanedioate <=> meso-2,6-Diaminoheptanedioate (R02735, EC 5.1.1.7). Catalysed by diaminopimelate epimerase: dapF (N8I74_17775).
7. meso-2,6-Diaminoheptanedioate <=> L-Lysine. meso-2,6-Diaminoheptanedioate <=> L-Lysine + CO2 (R00451, EC 4.1.1.20). Catalysed by diaminopimelate decarboxylase: lysA (N8I74_11955).

[Reaction sequence 16 (genes listed for only part of it)]
1. Ammonia <=> L-Glutamine. ATP + L-Glutamate + Ammonia <=> ADP + Orthophosphate + L-Glutamine (R00253, EC 6.3.1.2). Catalysed by glutamine synthetase: glnA (N8I74_03970).
2. L-Glutamine <=> Carbamoyl phosphate. 2 ATP + L-Glutamine + HCO3- + H2O <=> 2 ADP + Orthophosphate + L-Glutamate + Carbamoyl phosphate (R00575, EC 6.3.5.5). Catalysed by carbamoyl-phosphate synthase large subunit: carB (N8I74_16095); carbamoyl-phosphate synthase small subunit: carA (N8I74_16100).
3. Carbamoyl phosphate <=> L-Citrulline. Carbamoyl phosphate + L-Ornithine <=> Orthophosphate + L-Citrulline (R01398, EC 2.1.3.3). Catalysed by ornithine carbamoyltransferase: argF (N8I74_08490).
4. L-Citrulline <=> N-(L-Arginino)succinate. ATP + L-Citrulline + L-Aspartate <=> AMP + Diphosphate + N-(L-Arginino)succinate (R01954, EC 6.3.4.5). Catalysed by argininosuccinate synthase: N8I74_08480.
5. N-(L-Arginino)succinate <=> L-Arginine. N-(L-Arginino)succinate <=> Fumarate + L-Arginine (R01086, EC 4.3.2.1). Catalysed by argininosuccinate lyase: argH (N8I74_01575).
6. L-Arginine <=> CO2 + Ammonia. Reaction R13308.

[Reaction sequence 17 (genes listed for only part of it)]
1. L-Valine <=> 3-Methyl-2-oxobutanoic acid. Reaction R01214 (N8I74_09560, N8I74_12480), as in step 5 of reaction sequence 1.
2. 3-Methyl-2-oxobutanoic acid <=> 2-Dehydropantoate. 5,10-Methylenetetrahydrofolate + 3-Methyl-2-oxobutanoic acid + H2O <=> Tetrahydrofolate + 2-Dehydropantoate (R01226, EC 2.1.2.11). Catalysed by 3-methyl-2-oxobutanoate hydroxymethyltransferase: panB (N8I74_19175).
3. 2-Dehydropantoate <=> (R)-Pantoate. Reaction R02472.
4. New starting compound: L-Aspartate <=> beta-Alanine. Reaction R00489.
5. (R)-Pantoate + beta-Alanine <=> Pantothenate. ATP + (R)-Pantoate + beta-Alanine <=> AMP + Diphosphate + Pantothenate (R02473, EC 6.3.2.1). Catalysed by pantoate--beta-alanine ligase: panC (N8I74_19165).

[Reaction sequence 18 (genes listed for only part of it)]
1. Dimethylallyl diphosphate + Isopentenyl diphosphate <=> Geranyl diphosphate. Dimethylallyl diphosphate + Isopentenyl diphosphate <=> Diphosphate + Geranyl diphosphate (R01658, EC 2.5.1.1). Catalysed by farnesyl diphosphate synthase: N8I74_16510.
2. Geranyl diphosphate + Isopentenyl diphosphate <=> trans,trans-Farnesyl diphosphate. Geranyl diphosphate + Isopentenyl diphosphate <=> Diphosphate + trans,trans-Farnesyl diphosphate (R02003, EC 2.5.1.10). Catalysed by farnesyl diphosphate synthase: N8I74_16510.
3. trans,trans-Farnesyl diphosphate + Isopentenyl diphosphate <=> Geranylgeranyl diphosphate. Reaction R02061.

[Further reactions]
  3-Oxo-OPC8-CoA <=> OPC6-CoA. OPC6-CoA + Acetyl-CoA <=> CoA + 3-Oxo-OPC8-CoA (R07891, EC 2.3.1.16). Catalysed by acetyl-CoA acyltransferase: N8I74_12295.
  3-Oxo-OPC6-CoA <=> OPC4-CoA. OPC4-CoA + Acetyl-CoA <=> CoA + 3-Oxo-OPC6-CoA (R07895, EC 2.3.1.16). Catalysed by acetyl-CoA acyltransferase: N8I74_12295.
  3-Oxo-OPC4-CoA <=> (+)-7-Isojasmonic acid CoA. (+)-7-Isojasmonic acid CoA + Acetyl-CoA <=> CoA + 3-Oxo-OPC4-CoA (R07899, EC 2.3.1.16). Catalysed by acetyl-CoA acyltransferase: N8I74_12295.
  Geranylgeranyl diphosphate <=> Prephytoene diphosphate. 2 Geranylgeranyl diphosphate <=> Diphosphate + Prephytoene diphosphate (R02065, EC 2.5.1.32). Catalysed by 15-cis-phytoene synthase: hpnD (N8I74_17050).
  Prephytoene diphosphate <=> 15-cis-Phytoene. Prephytoene diphosphate <=> Diphosphate + 15-cis-Phytoene (R04218, EC 2.5.1.32). Catalysed by 15-cis-phytoene synthase: hpnD.
  Acetyl-CoA <=> Acetoacetyl-CoA. 2 Acetyl-CoA <=> CoA + Acetoacetyl-CoA (R00238, EC 2.3.1.16, 2.3.1.9). Catalysed by acetyl-CoA C-acetyltransferase: N8I74_14000; acetyl-CoA acyltransferase: N8I74_12295.
  trans-Anhydromevalonate 5-phosphate <=> Isopentenyl phosphate. trans-Anhydromevalonate 5-phosphate <=> Isopentenyl phosphate + CO2 (R12895, EC 4.1.1.126). Catalysed by flavin prenyltransferase: N8I74_18520.
  2-Phosphoglycolate <=> Glycolate. 2-Phosphoglycolate + H2O <=> Glycolate + Orthophosphate (R01334, EC 3.1.3.18). Catalysed by phosphoglycolate phosphatase: N8I74_12340, N8I74_13760.
  Hydrogen peroxide <=> Oxygen. 2 Hydrogen peroxide <=> Oxygen + 2 H2O (R00009, EC 1.11.1.6). Catalysed by catalase: N8I74_17690.
  Hydroxypyruvate <=> D-Glycerate. D-Glycerate + NAD+ <=> Hydroxypyruvate + NADH + H+ (R01388, EC 1.1.1.29). Catalysed by glycerate dehydrogenase: N8I74_11965.
  Glycine <=> Ammonia. Glycine + Tetrahydrofolate + NAD+ <=> 5,10-Methylenetetrahydrofolate + Ammonia + CO2 + NADH + H+ (R01221, EC 1.4.1.27). Catalysed by glycine cleavage system P protein (glycine dehydrogenase): gcvP (N8I74_01880); dihydrolipoyl dehydrogenase: N8I74_01030, lpdA (N8I74_10785), lpdA (N8I74_15290); glycine cleavage system T protein (aminomethyltransferase): gcvT (N8I74_01870); glycine cleavage system H protein: gcvH (N8I74_01875).
  GTP <=> 2,5-Diamino-6-(5-phospho-D-ribosylamino)pyrimidin-4(3H)-one. GTP + 4 H2O <=> Formate + 2,5-Diamino-6-(5-phospho-D-ribosylamino)pyrimidin-4(3H)-one + 2 Orthophosphate (R00425, EC 3.5.4.25). Catalysed by GTP cyclohydrolase II: ribA (N8I74_18060); 3,4-dihydroxy 2-butanone 4-phosphate synthase / GTP cyclohydrolase II: ribBA (N8I74_09180).
  2,5-Diamino-6-(5-phospho-D-ribosylamino)pyrimidin-4(3H)-one <=> 5-Amino-6-(5'-phosphoribosylamino)uracil. 2,5-Diamino-6-(5-phospho-D-ribosylamino)pyrimidin-4(3H)-one + H2O <=> 5-Amino-6-(5'-phosphoribosylamino)uracil + Ammonia (R03459, EC 3.5.4.26). Catalysed by diaminohydroxyphosphoribosylaminopyrimidine deaminase / 5-amino-6-(5-phosphoribosylamino)uracil reductase: ribD (N8I74_09165).
  5-Amino-6-(5'-phosphoribosylamino)uracil <=> 5-Amino-6-(5'-phospho-D-ribitylamino)uracil. 5-Amino-6-(5'-phospho-D-ribitylamino)uracil + NADP+ <=> 5-Amino-6-(5'-phosphoribosylamino)uracil + NADPH + H+ (R03458, EC 1.1.1.193). Catalysed by diaminohydroxyphosphoribosylaminopyrimidine deaminase / 5-amino-6-(5-phosphoribosylamino)uracil reductase: ribD.
  D-Ribulose 5-phosphate <=> L-3,4-Dihydroxybutan-2-one 4-phosphate. D-Ribulose 5-phosphate <=> L-3,4-Dihydroxybutan-2-one 4-phosphate + Formate (R07281, EC 4.1.99.12). Catalysed by 3,4-dihydroxy 2-butanone 4-phosphate synthase / GTP cyclohydrolase II: ribBA.

The pathway described above: Biosynthesis of secondary metabolites - Chitiniphilus purpureus
KEGG pathway chic01110
Class: Pathway map
